# Carbapenem biosynthesis - Streptococcus agalactiae NGBS572
KEGG pathway sagg00332
Organism: Streptococcus agalactiae NGBS572 (Prokaryotes > Bacteria > Bacilli > Streptococcus)
Projected from a reference pathway through KEGG orthologs, so not all of it need apply to this organism.
Class: Metabolism > Biosynthesis of other secondary metabolites

Carbapenems are broad-spectrum beta-lactam antibiotics, which are often considered as the antibiotics of last resort. A naturally occurring carbapenem, thienamycin, was first discovered in Streptomyces cattleya. This diagram shows how a simple carbapenem, carbapenem-3-carboxylate, is synthesized from malonyl-CoA and pyrroline-5-carboxylate. For structurally complex carbapenems, such as thienamycin, olivanic acid, epi-thienamycin and carbapenems of the OA-6129 group, uncertainty remains about the mechanism and timing for the inversion of the C-5 carbapenam bridgehead, the desaturation of the C-2/C-3 bond and the attachment of the C-2 and C-6 side chains.

Reactions:
* L-Glutamate => L-Glutamyl 5-phosphate. ATP + L-Glutamate <=> ADP + L-Glutamyl 5-phosphate (R00239, EC 2.7.2.11). Catalysed by glutamate 5-kinase: EN73_01700.
* L-Glutamyl 5-phosphate => L-Glutamate 5-semialdehyde. L-Glutamate 5-semialdehyde + Orthophosphate + NADP+ <=> L-Glutamyl 5-phosphate + NADPH + H+ (R03313, EC 1.2.1.41). Catalysed by glutamate-5-semialdehyde dehydrogenase: EN73_01705.
